One subsystem of Path2Models BMID000000140885, a genome-scale metabolic model of Vibrio cholerae serotype O1 (strain ATCC 39315 / El Tor Inaba N16961): 3 reactions and 3 genes.
The model assigns no subsystems; reactions are grouped by the KEGG pathway of their KEGG reaction, so a group may be only a fragment of its pathway. Arrows are two-way because the pipeline did not curate directions.

reaction | equation | compartment | EC | gene rule | PMID
L-Valine:2-oxoglutarate aminotransferase | 3-methyl-2-oxobutanoate + L-glutamate <-> L-valine zwitterion + 2-oxoglutarate | intracellular | 2.6.1.42, 2.6.1.6 | VC0029 or VC0019 or VC1977 | -
L-Isoleucine:2-oxoglutarate aminotransferase | 2-oxoglutarate + L-isoleucine zwitterion <-> (S)-3-methyl-2-oxovalerate + L-glutamate | intracellular | 2.6.1.42, 2.6.1.67 | VC0029 | -
L-Leucine:2-oxoglutarate aminotransferase | 4-methyl-2-oxopentanoate + L-glutamate <-> L-leucine zwitterion + 2-oxoglutarate | intracellular | 2.6.1.42, 2.6.1.6, 2.6.1.67 | VC0029 | -

Genes: VC0029, VC0019, VC1977

Subsystem: Glucosinolate biosynthesis